One subsystem of AGORA 1.03 Propionibacterium acidipropionici ATCC 4875, a genome-scale metabolic model of Propionibacterium acidipropionici ATCC 4875: 160 reactions and 100 genes.

- ATP + H2O => ADP + H+ + phosphate in the cytosol. Demand for ATP, Cytosolic, no gene assigned.
- => DNA replication in the cytosol. DNA replication, encoded by g.25121.CDS.1454 and unknown genes and g.25121.CDS.1774 and g.25121.CDS.1604 and unknown gene and g.25121.CDS.720 and unknown genes and g.25121.CDS.761 and unknown gene and g.25121.CDS.2130 and g.25121.CDS.2271 and g.25121.CDS.337 and (g.25121.CDS.2738 or g.25121.CDS.1358) and (g.25121.CDS.2530 or g.25121.CDS.789) and g.25121.CDS.1708 and g.25121.CDS.842 and g.25121.CDS.3186 and g.25121.CDS.45 and unknown gene.
- => Protein biosynthesis in the cytosol. Protein biosynthesis, encoded by g.25121.CDS.2091 and g.25121.CDS.1920 and g.25121.CDS.2466 and g.25121.CDS.2994 and g.25121.CDS.2973 and g.25121.CDS.3023 and g.25121.CDS.1542 and g.25121.CDS.1206 and g.25121.CDS.2352 and g.25121.CDS.2493 and g.25121.CDS.2354 and g.25121.CDS.1683 and unknown gene and g.25121.CDS.1304 and g.25121.CDS.2090 and g.25121.CDS.704 and g.25121.CDS.1969 and g.25121.CDS.2581 and (g.25121.CDS.2005 or g.25121.CDS.2452) and g.25121.CDS.1492 and g.25121.CDS.2513 and g.25121.CDS.3123 and g.25121.CDS.1760 and g.25121.CDS.1372 and g.25121.CDS.2161 and g.25121.CDS.1638 and g.25121.CDS.1628 and g.25121.CDS.19 and (g.25121.CDS.2242 or g.25121.CDS.2614) and g.25121.CDS.2298 and g.25121.CDS.2547 and g.25121.CDS.1433 and unknown gene and (g.25121.CDS.1677 or g.25121.CDS.2537) and g.25121.CDS.66 and g.25121.CDS.2729 and g.25121.CDS.2686 and g.25121.CDS.2821 and g.25121.CDS.3137 and g.25121.CDS.2308 and g.25121.CDS.1245 and g.25121.CDS.2491 and g.25121.CDS.1394 and unknown gene and g.25121.CDS.2262 and g.25121.CDS.2563 and g.25121.CDS.2372 and g.25121.CDS.1246 and g.25121.CDS.2192 and g.25121.CDS.1673 and g.25121.CDS.2976 and g.25121.CDS.2321 and g.25121.CDS.2426 and unknown gene and g.25121.CDS.2861 and g.25121.CDS.1745 and g.25121.CDS.233 and g.25121.CDS.2916 and g.25121.CDS.2224 and g.25121.CDS.2820 and g.25121.CDS.2128 and g.25121.CDS.2915 and g.25121.CDS.2737 and g.25121.CDS.2116 and g.25121.CDS.2971 and g.25121.CDS.1267 and (g.25121.CDS.2851 or g.25121.CDS.2761) and g.25121.CDS.2463 and unknown gene and g.25121.CDS.2974 and g.25121.CDS.2413 and g.25121.CDS.2301 and g.25121.CDS.3141 and g.25121.CDS.2503 and g.25121.CDS.2074 and g.25121.CDS.2649 and unknown gene.
- => RNA transcription in the cytosol. RNA transcription, encoded by g.25121.CDS.3213 and g.25121.CDS.2781 and unknown gene and g.25121.CDS.2060 and unknown gene and g.25121.CDS.2233 and g.25121.CDS.2434 and g.25121.CDS.1207 and g.25121.CDS.2002 and g.25121.CDS.3096 and g.25121.CDS.2544 and unknown genes.
Boundary reactions, cytosol, leaves the system: 2-(Hydroxymethyl)phenol; 5-Methylthio-D-ribose; L-homocysteine.
Boundary reactions, cytosol, both ways: 4,5-dihydroxy-2,3-pentanedione; Produced biomass.
Boundary reactions, extracellular space, both ways: (S)-propane-1,2-diol; meso-2,6-Diaminoheptanedioate; 4-Aminobenzoate; 4-hydroxybenzoate; L-cysteate(1-); acetate; acetaldehyde; N-acetyl-D-glucosamine; D-alanine; L-alanine; L-alanyl-L-aspartate; L-alanyl-L-glutamine; L-alanyl-L-glutamate; L-alanylglycine; L-alanyl-L-histidine; L-alanyl-L-leucine; L-alanyl-L-threonine; Allantoin; AMP; D-Arabinose; L-arabinose; Arabinotriose; Arbutin; L-argininium(1+); Arsenobetaine; L-asparagine; arsenite; arsenate; L-aspartate(1-); Biotin; butanesulfonate; calcium(2+); Cadmium; cellobiose; L-cysteinylglycine; Citrate; Chloride; carbon dioxide; Co2+; cytosine; crotonobetaine; Cu2+; L-cysteine; Deoxycytidine; 2-deoxy-D-ribose; ethanesulfonate; Fe2+; Fe3+; Folate; Formate; D-Fructose; D-Galactose; galactitol; D-Glucosamine; gamma-butyrobetaine; glycolaldehyde; D-glucose; L-glutamine; L-glutamate(1-); Glycine; Glycyl-L-asparagine; Glycyl-L-aspartate; glycine betaine; Glycerol; Glycerol 3-phosphate; Gly-Cys; Glycyl-L-glutamine; Glycyl-L-glutamate; Glycylleucine; Glycyl-L-methionine; Glycylphenylalanine; Glycylproline; Glycyl-L-tyrosine; Reduced glutathione; Guanine; proton; Water; Hydrogen sulfide; hexanesulfonate; Hg2+; L-histidine; Hypoxanthine; L-isoleucine; myo-inositol; Isethionic acid; Isocaproate; Isovalerate, 3-Methylbutanoate; potassium; (R)-lactate; (S)-lactate; Lactose; L-leucine; L-lysinium(1+); Maltose; Maltohexaose; maltotriose; D-Mannose; Melibiose; D-Methionine; L-methionine; L-methionyl-L-alanine; L-methionine-R-sulfoxide; L-Methionine Sulfoxide; magnesium; Mn2+; D-Mannitol; 3-(n-Morpholino)Propanesulfonic Acid; Menaquinone 7; methanesulfonate; Sodium; Nicotinate; Ammonium; Nitrate; O2; octadecanoate (n-C18:0); Lead; L-phenylalanine; Protoheme; hydrogenphosphate; propionate; Diphosphate; L-proline; Pyridoxamine; Pyridoxal; Pyridoxine; D-ribose; L-Rhamnose; Salicin; D-glucitol; D-serine; L-serine; Siroheme; sulfate; Spermidine; starch, structure 1 (1,6-{7[1,4-Glc], 4[1,4-Glc]}); starch, structure 2 (1,6-{2[1,4-Glc], [1,4-Glc]}); Succinate; Sucrose; sulfoacetate; Taurine; Thiamin; L-threonine; Trehalose; L-tryptophan; tetradecanoate (n-C14:0); tyraminium; L-tyrosine; uracil; L-valine; aldehydo-D-xylose.
Boundary reactions, extracellular space, both ways: Zinc.

Subsystem: Exchange/demand reaction